# Pyruvate metabolism - Prochlorococcus marinus NATL2A
KEGG pathway pmn00620
Organism: Prochlorococcus marinus NATL2A (Prokaryotes > Bacteria > Cyanobacteriota > Prochlorococcus)
Genes are placed on KEGG's reference pathway by orthology. The organism may not use every step.
Class: Metabolism > Carbohydrate metabolism

Pyruvate oxidation, pyruvate => acetyl-CoA (module M00307, complete in this genome):
(1) Pyruvate + Thiamin diphosphate => 2-(alpha-Hydroxyethyl)thiamine diphosphate. Pyruvate + Thiamin diphosphate <=> 2-(alpha-Hydroxyethyl)thiamine diphosphate + CO2 (R00014, EC 1.2.4.1). Catalysed by pyruvate dehydrogenase E1 component subunit alpha: PMN2A_0855; pyruvate dehydrogenase E1 component subunit beta: PMN2A_0281.
(2) 2-(alpha-Hydroxyethyl)thiamine diphosphate + Enzyme N6-(lipoyl)lysine <=> [Dihydrolipoyllysine-residue acetyltransferase] S-acetyldihydrolipoyllysine + Thiamin diphosphate (R03270, EC 1.2.4.1). Catalysed by pyruvate dehydrogenase E1 component subunit alpha: PMN2A_0855; pyruvate dehydrogenase E1 component subunit beta: PMN2A_0281.
(3) [Dihydrolipoyllysine-residue acetyltransferase] S-acetyldihydrolipoyllysine <=> Acetyl-CoA + Enzyme N6-(dihydrolipoyl)lysine. Acetyl-CoA + Enzyme N6-(dihydrolipoyl)lysine <=> CoA + [Dihydrolipoyllysine-residue acetyltransferase] S-acetyldihydrolipoyllysine (R02569, EC 2.3.1.12). Catalysed by pyruvate dehydrogenase E2 component (dihydrolipoyllysine-residue acetyltransferase): PMN2A_1739.
* Alternative to steps 1-3: Pyruvate => Acetyl-CoA. Pyruvate + CoA + NAD+ <=> Acetyl-CoA + CO2 + NADH + H+ (R00209, EC 1.2.1.104). Catalysed by pyruvate dehydrogenase E1 component subunit alpha: PMN2A_0855; pyruvate dehydrogenase E1 component subunit beta: PMN2A_0281; dihydrolipoyl dehydrogenase: PMN2A_0864; pyruvate dehydrogenase E2 component (dihydrolipoyllysine-residue acetyltransferase): PMN2A_1739.
(4) Enzyme N6-(dihydrolipoyl)lysine <=> Enzyme N6-(lipoyl)lysine. Enzyme N6-(dihydrolipoyl)lysine + NAD+ <=> Enzyme N6-(lipoyl)lysine + NADH + H+ (R07618, EC 1.8.1.4). Catalysed by dihydrolipoyl dehydrogenase: PMN2A_0864.

Further reactions:
* Phosphoenolpyruvate => Oxaloacetate. Orthophosphate + Oxaloacetate <=> H2O + Phosphoenolpyruvate + CO2 (R00345, EC 4.1.1.31). Catalysed by phosphoenolpyruvate carboxylase: PMN2A_1147.
* Phosphoenolpyruvate => Pyruvate. ATP + Pyruvate <=> ADP + Phosphoenolpyruvate (R00200, EC 2.7.1.40). Catalysed by pyruvate kinase: PMN2A_0295.
* Acetate <=> Acetyl adenylate. ATP + Acetate <=> Diphosphate + Acetyl adenylate (R00316, EC 6.2.1.1). Catalysed by acetyl-CoA synthetase: PMN2A_0057.
* Acetyl adenylate <=> Acetyl-CoA. Acetyl adenylate + CoA <=> AMP + Acetyl-CoA (R00236, EC 6.2.1.1). Catalysed by acetyl-CoA synthetase: PMN2A_0057.
* Acetyl-CoA => Malonyl-CoA. ATP + Acetyl-CoA + HCO3- <=> ADP + Orthophosphate + Malonyl-CoA (R00742, EC 6.4.1.2). Catalysed by acetyl-CoA carboxylase, biotin carboxylase subunit: PMN2A_1423; acetyl-CoA carboxylase carboxyl transferase subunit alpha: PMN2A_1865; acetyl-CoA carboxylase carboxyl transferase subunit beta: PMN2A_0191; acetyl-CoA carboxylase biotin carboxyl carrier protein: PMN2A_1354.
* Acetyl-CoA => alpha-Isopropylmalate. alpha-Isopropylmalate + CoA <=> Acetyl-CoA + 3-Methyl-2-oxobutanoic acid + H2O (R01213, EC 2.3.3.13). Catalysed by 2-isopropylmalate synthase: PMN2A_0686.
* Phosphoenolpyruvate => Pyruvate. Nucleoside triphosphate + Pyruvate <=> NDP + Phosphoenolpyruvate (R02320, EC 2.7.1.40). Catalysed by pyruvate kinase: PMN2A_0295.
* (S)-Malate <=> Fumarate. (S)-Malate <=> Fumarate + H2O (R01082, EC 4.2.1.2). Catalysed by fumarate hydratase, class II: PMN2A_0997.
* (S)-Malate <=> Oxaloacetate. (S)-Malate + FAD <=> Oxaloacetate + FADH2 (R01257, EC 1.1.5.4). Catalysed by malate dehydrogenase (quinone): PMN2A_1753.
* Acetaldehyde <=> Acetate. Acetaldehyde + NAD+ + H2O <=> Acetate + NADH + H+ (R00710, EC 1.2.1.3). Catalysed by aldehyde dehydrogenase (NAD+): PMN2A_1709.
* (R)-S-Lactoylglutathione => (R)-Lactate. (R)-S-Lactoylglutathione + H2O <=> Glutathione + (R)-Lactate (R01736, EC 3.1.2.6). Catalysed by hydroxyacylglutathione hydrolase: PMN2A_1889.

Modules complete in this genome:
* Pyruvate oxidation, pyruvate => acetyl-CoA (M00307)
